A KEGG organism pathway
Organism: Salmonella enterica subsp. enterica serovar Schwarzengrund (Prokaryotes > Bacteria > Enterobacteria > Salmonella)
Projected from a reference pathway through KEGG orthologs, so not all of it need apply to this organism.

## Reaction sequence 1
(1) L-Arginine => N2-Succinyl-L-arginine. Succinyl-CoA + L-Arginine <=> CoA + N2-Succinyl-L-arginine (R00832, EC 2.3.1.109). Catalysed by arginine N-succinyltransferase: astA (SeSA_A1399).
(2) N2-Succinyl-L-arginine => N2-Succinyl-L-ornithine. N2-Succinyl-L-arginine + 2 H2O <=> N2-Succinyl-L-ornithine + CO2 + 2 Ammonia (R04189, EC 3.5.3.23). Catalysed by succinylarginine dihydrolase: astB (SeSA_A1401).
(3) N2-Succinyl-L-ornithine => N-Succinyl-L-glutamate 5-semialdehyde. N2-Succinyl-L-ornithine + 2-Oxoglutarate <=> N-Succinyl-L-glutamate 5-semialdehyde + L-Glutamate (R04217, EC 2.6.1.81). Catalysed by succinylornithine aminotransferase: SeSA_A1398.
(4) N-Succinyl-L-glutamate 5-semialdehyde => N-Succinyl-L-glutamate. N-Succinyl-L-glutamate 5-semialdehyde + NAD+ + H2O <=> N-Succinyl-L-glutamate + NADH + H+ (R05049, EC 1.2.1.71). Catalysed by succinylglutamic semialdehyde dehydrogenase: astD (SeSA_A1400).
(5) N-Succinyl-L-glutamate => L-Glutamate. N-Succinyl-L-glutamate + H2O <=> L-Glutamate + Succinate (R00411, EC 3.5.1.96). Catalysed by succinylglutamate desuccinylase: astE (SeSA_A1402).

## Reaction sequence 2
(1) L-Arginine => Agmatine. L-Arginine <=> Agmatine + CO2 (R00566, EC 4.1.1.19). Catalysed by arginine decarboxylase: adiA (SeSA_A4551); arginine decarboxylase: speA (SeSA_A3260).
(2) Agmatine => Putrescine. Agmatine + H2O <=> Putrescine + Urea (R01157, EC 3.5.3.11). Catalysed by agmatinase: speB (SeSA_A3258).
(3) New starting compound: S-Adenosyl-L-methionine => S-Adenosylmethioninamine. S-Adenosyl-L-methionine + H+ <=> S-Adenosylmethioninamine + CO2 (R00178, EC 4.1.1.50). Catalysed by S-adenosylmethionine decarboxylase: speD (SeSA_A0184).
(4) S-Adenosylmethioninamine + Putrescine => Spermidine. S-Adenosylmethioninamine + Putrescine <=> 5'-Methylthioadenosine + Spermidine (R01920, EC 2.5.1.16). Catalysed by spermidine synthase: speE (SeSA_A0185).

## Reaction sequence 3
(1) L-Glutamate => L-Glutamyl 5-phosphate. ATP + L-Glutamate <=> ADP + L-Glutamyl 5-phosphate (R00239, EC 2.7.2.11). Catalysed by glutamate 5-kinase: proB (SeSA_A0371).
(2) L-Glutamyl 5-phosphate => L-Glutamate 5-semialdehyde. L-Glutamate 5-semialdehyde + Orthophosphate + NADP+ <=> L-Glutamyl 5-phosphate + NADPH + H+ (R03313, EC 1.2.1.41). Catalysed by glutamate-5-semialdehyde dehydrogenase: proA (SeSA_A0372).
(3) L-Glutamate 5-semialdehyde <=> (S)-1-Pyrroline-5-carboxylate. L-Glutamate 5-semialdehyde <=> (S)-1-Pyrroline-5-carboxylate + H2O (R03314). Non-enzymatic.
(4) (S)-1-Pyrroline-5-carboxylate <=> L-Proline. L-Proline + NADP+ <=> (S)-1-Pyrroline-5-carboxylate + NADPH + H+ (R01251, EC 1.5.1.2). Catalysed by pyrroline-5-carboxylate reductase: proC (SeSA_A0441).

## Reaction sequence 4
(1) L-Proline => (S)-1-Pyrroline-5-carboxylate. L-Proline + Quinone <=> (S)-1-Pyrroline-5-carboxylate + Hydroquinone (R01253, EC 1.5.5.2). Catalysed by RHH-type transcriptional regulator, proline utilization regulon repressor / proline dehydrogenase / delta 1-pyrroline-5-carboxylate dehydrogenase: SeSA_A1188.
(2) (S)-1-Pyrroline-5-carboxylate <=> L-Glutamate 5-semialdehyde. L-Glutamate 5-semialdehyde <=> (S)-1-Pyrroline-5-carboxylate + H2O (R03314). Non-enzymatic.
(3) L-Glutamate 5-semialdehyde => L-Glutamate. L-Glutamate 5-semialdehyde + NADP+ + H2O <=> L-Glutamate + NADPH + H+ (R13148, EC 1.2.1.88). Catalysed by RHH-type transcriptional regulator, proline utilization regulon repressor / proline dehydrogenase / delta 1-pyrroline-5-carboxylate dehydrogenase: SeSA_A1188.

## Further reactions
gamma-L-Glutamylputrescine => gamma-Glutamyl-gamma-aminobutyraldehyde. gamma-L-Glutamylputrescine + H2O + Oxygen <=> gamma-Glutamyl-gamma-aminobutyraldehyde + Ammonia + Hydrogen peroxide (R07415, EC 1.4.3.-). Catalysed by gamma-glutamylputrescine oxidase: SeSA_A3304.
(S)-1-Pyrroline-5-carboxylate <=> L-Proline. L-Proline + NAD+ <=> (S)-1-Pyrroline-5-carboxylate + NADH + H+ (R01248, EC 1.5.1.2). Catalysed by pyrroline-5-carboxylate reductase: proC.
L-Ornithine => Putrescine. L-Ornithine <=> Putrescine + CO2 (R00670, EC 4.1.1.17). Catalysed by ornithine decarboxylase: speC (SeSA_A3289), SeSA_A0858.
4-Aminobutyraldehyde => 4-Aminobutanoate. 4-Aminobutyraldehyde + NAD+ + H2O <=> 4-Aminobutanoate + NADH + H+ (R02549, EC 1.2.1.19). Catalysed by aminobutyraldehyde dehydrogenase: ydcW (SeSA_A1715).
Putrescine => N-Acetylputrescine. Acetyl-CoA + Putrescine <=> CoA + N-Acetylputrescine (R01154, EC 2.3.1.57). Catalysed by diamine N-acetyltransferase: speG (SeSA_A1604).
Putrescine => 4-Aminobutyraldehyde. Putrescine + 2-Oxoglutarate <=> 4-Aminobutyraldehyde + L-Glutamate (R01155, EC 2.6.1.82). Catalysed by putrescine aminotransferase: ygjG (SeSA_A3409).
Creatinine => N-Methylhydantoin. Creatinine + H2O <=> N-Methylhydantoin + Ammonia (R02922, EC 3.5.4.21). Catalysed by cytosine/creatinine deaminase: SeSA_A3527.
L-Glutamate 5-semialdehyde => L-Glutamate. L-Glutamate 5-semialdehyde + NAD+ + H2O <=> L-Glutamate + NADH + H+ (R00245, EC 1.2.1.88). Catalysed by RHH-type transcriptional regulator, proline utilization regulon repressor / proline dehydrogenase / delta 1-pyrroline-5-carboxylate dehydrogenase: SeSA_A1188.
(S)-1-Pyrroline-5-carboxylate => L-Glutamate. (S)-1-Pyrroline-5-carboxylate + NAD+ + 2 H2O <=> L-Glutamate + NADH + H+ (R00707, EC 1.2.1.88). Catalysed by RHH-type transcriptional regulator, proline utilization regulon repressor / proline dehydrogenase / delta 1-pyrroline-5-carboxylate dehydrogenase: SeSA_A1188.
L-1-Pyrroline-3-hydroxy-5-carboxylate => Hydroxyproline. Hydroxyproline + NAD+ <=> L-1-Pyrroline-3-hydroxy-5-carboxylate + NADH + H+ (R03291, EC 1.5.1.2). Catalysed by pyrroline-5-carboxylate reductase: proC.
L-1-Pyrroline-3-hydroxy-5-carboxylate => Hydroxyproline. Hydroxyproline + NADP+ <=> L-1-Pyrroline-3-hydroxy-5-carboxylate + NADPH + H+ (R03293, EC 1.5.1.2). Catalysed by pyrroline-5-carboxylate reductase: proC.
L-4-Hydroxyglutamate semialdehyde => L-erythro-4-Hydroxyglutamate. L-erythro-4-Hydroxyglutamate + NADH + H+ <=> L-4-Hydroxyglutamate semialdehyde + NAD+ + H2O (R05051, EC 1.2.1.88). Catalysed by RHH-type transcriptional regulator, proline utilization regulon repressor / proline dehydrogenase / delta 1-pyrroline-5-carboxylate dehydrogenase: SeSA_A1188.
L-erythro-4-Hydroxyglutamate => (4R)-4-Hydroxy-2-oxoglutarate. L-erythro-4-Hydroxyglutamate + 2-Oxoglutarate <=> (4R)-4-Hydroxy-2-oxoglutarate + L-Glutamate (R05052, EC 2.6.1.1). Catalysed by aspartate aminotransferase: aspC (SeSA_A1113).
L-1-Pyrroline-3-hydroxy-5-carboxylate => L-erythro-4-Hydroxyglutamate. L-1-Pyrroline-3-hydroxy-5-carboxylate + NAD+ + 2 H2O <=> L-erythro-4-Hydroxyglutamate + NADH + H+ (R04444, EC 1.2.1.88). Catalysed by RHH-type transcriptional regulator, proline utilization regulon repressor / proline dehydrogenase / delta 1-pyrroline-5-carboxylate dehydrogenase: SeSA_A1188.
L-1-Pyrroline-3-hydroxy-5-carboxylate => L-erythro-4-Hydroxyglutamate. L-1-Pyrroline-3-hydroxy-5-carboxylate + NADP+ + 2 H2O <=> L-erythro-4-Hydroxyglutamate + NADPH + H+ (R04445, EC 1.2.1.88). Catalysed by RHH-type transcriptional regulator, proline utilization regulon repressor / proline dehydrogenase / delta 1-pyrroline-5-carboxylate dehydrogenase: SeSA_A1188.
Peptide => L-Proline. Peptide + H2O <=> L-Proline + Peptide (R00135, EC 3.4.11.5). Catalysed by proline iminopeptidase: SeSA_A1477.

This pathway is Arginine and proline metabolism - Salmonella enterica subsp. enterica serovar Schwarzengrund.
KEGG pathway sew00330
Class: Metabolism > Amino acid metabolism

## Modules complete in this genome
Polyamine biosynthesis, arginine => agmatine => putrescine => spermidine (M00133)
Proline biosynthesis, glutamate => proline (M00015)
Arginine succinyltransferase pathway, arginine => glutamate (M00879)
Proline degradation, proline => glutamate (M00970)
